# Nucleotide metabolism - Methylomagnum ishizawai
KEGG pathway misz01232
Organism: Methylomagnum ishizawai (Prokaryotes > Bacteria > other Gammaproteobacteria > Methylomagnum)
Projected from a reference pathway through KEGG orthologs, so not all of it need apply to this organism.
Class: Pathway map

[Deoxyribonucleotide biosynthesis, ADP/GDP/CDP/UDP => dATP/dGTP/dCTP/dUTP (module M00053, complete in this genome)]
Step 1: ADP => dADP. dADP + Thioredoxin disulfide + H2O <=> Thioredoxin + ADP (R02017, EC 1.17.4.1). Catalysed by ribonucleoside-diphosphate reductase alpha chain: MishRS11D_28240, MishRS11D_35240; ribonucleoside-diphosphate reductase beta chain: nrdB (MishRS11D_30970).
Step 2: dADP <=> dATP. ATP + dADP <=> ADP + dATP (R01137, EC 2.7.4.6). Catalysed by nucleoside-diphosphate kinase: ndk (MishRS11D_03550).
Step 3: New starting compound: GDP => dGDP. dGDP + Thioredoxin disulfide + H2O <=> GDP + Thioredoxin (R02019, EC 1.17.4.1). Catalysed by ribonucleoside-diphosphate reductase alpha chain: MishRS11D_28240, MishRS11D_35240; ribonucleoside-diphosphate reductase beta chain: nrdB.
Step 4: dGDP <=> dGTP. ATP + dGDP <=> ADP + dGTP (R01857, EC 2.7.4.6). Catalysed by nucleoside-diphosphate kinase: ndk.
Step 5: New starting compound: CDP => dCDP. dCDP + Thioredoxin disulfide + H2O <=> Thioredoxin + CDP (R02024, EC 1.17.4.1). Catalysed by ribonucleoside-diphosphate reductase alpha chain: MishRS11D_28240, MishRS11D_35240; ribonucleoside-diphosphate reductase beta chain: nrdB.
Step 6: dCDP <=> dCTP. ATP + dCDP <=> ADP + dCTP (R02326, EC 2.7.4.6). Catalysed by nucleoside-diphosphate kinase: ndk.
Step 7: New starting compound: UDP <=> dUDP. dUDP + Thioredoxin disulfide + H2O <=> Thioredoxin + UDP (R02018, EC 1.17.4.1). Catalysed by ribonucleoside-diphosphate reductase alpha chain: MishRS11D_28240, MishRS11D_35240; ribonucleoside-diphosphate reductase beta chain: nrdB.
Step 8: dUDP <=> dUTP. ATP + dUDP <=> ADP + dUTP (R02331, EC 2.7.4.6). Catalysed by nucleoside-diphosphate kinase: ndk.

[Pyrimidine deoxyribonucleotide biosynthesis, UDP => dTTP (module M00938, complete in this genome)]
Step 1: UDP <=> dUDP. Reaction R02018 (MishRS11D_28240, MishRS11D_35240, nrdB), as in step 7 of module M00053.
Step 2: dUDP <=> dUTP. Reaction R02331 (ndk), as in step 8 of module M00053.
Step 3: dUTP => dUMP. dUTP + H2O <=> dUMP + Diphosphate (R02100, EC 3.6.1.23). Catalysed by dUTP diphosphatase: dut (MishRS11D_06900).
Step 4: dUMP => dTMP. dUMP + 5,10-Methylenetetrahydrofolate <=> Dihydrofolate + dTMP (R02101, EC 2.1.1.45). Catalysed by thymidylate synthase: thyA (MishRS11D_01650).
Step 5: dTMP => dTDP. ATP + dTMP <=> ADP + dTDP (R02094, EC 2.7.4.9). Catalysed by dTMP kinase: tmk (MishRS11D_17550).
Step 6: dTDP <=> dTTP. ATP + dTDP <=> ADP + dTTP (R02093, EC 2.7.4.6). Catalysed by nucleoside-diphosphate kinase: ndk.

[Guanine ribonucleotide biosynthesis, IMP => GDP,GTP (module M00050, complete in this genome)]
Step 1: IMP => Xanthosine 5'-phosphate. IMP + NAD+ + H2O <=> Xanthosine 5'-phosphate + NADH + H+ (R01130, EC 1.1.1.205). Catalysed by IMP dehydrogenase: guaB (MishRS11D_33930).
Step 2: Xanthosine 5'-phosphate => GMP. ATP + Xanthosine 5'-phosphate + Ammonia <=> AMP + Diphosphate + GMP (R01230, EC 6.3.5.2). Catalysed by GMP synthase (glutamine-hydrolysing): guaA (MishRS11D_33910). Alternatively: ATP + Xanthosine 5'-phosphate + L-Glutamine + H2O <=> AMP + Diphosphate + GMP + L-Glutamate (R01231, EC 6.3.5.2). Catalysed by GMP synthase (glutamine-hydrolysing): guaA.
Step 3: GMP <=> GDP. ATP + GMP <=> ADP + GDP (R00332, EC 2.7.4.8). Catalysed by guanylate kinase: gmk (MishRS11D_03620).
Step 4: GDP <=> GTP. ATP + GDP <=> ADP + GTP (R00330, EC 2.7.4.6). Catalysed by nucleoside-diphosphate kinase: ndk.

[Pyrimidine ribonucleotide biosynthesis, UMP => UDP/UTP,CDP/CTP (module M00052, complete in this genome)]
Step 1: UMP <=> UDP. ATP + UMP <=> ADP + UDP (R00158, EC 2.7.4.22). Catalysed by uridylate kinase: pyrH (MishRS11D_38290).
Step 2: UDP <=> UTP. ATP + UDP <=> ADP + UTP (R00156, EC 2.7.4.6). Catalysed by nucleoside-diphosphate kinase: ndk.
Step 3: UTP => CTP. ATP + UTP + Ammonia <=> ADP + Orthophosphate + CTP (R00571, EC 6.3.4.2). Catalysed by CTP synthase: pyrG (MishRS11D_13550). Alternatively: ATP + UTP + L-Glutamine + H2O <=> ADP + Orthophosphate + CTP + L-Glutamate (R00573, EC 6.3.4.2). Catalysed by CTP synthase: pyrG.
Step 4: CTP <=> CDP. ATP + CDP <=> ADP + CTP (R00570, EC 2.7.4.6). Catalysed by nucleoside-diphosphate kinase: ndk.

[Adenine ribonucleotide biosynthesis, IMP => ADP,ATP (module M00049, complete in this genome)]
Step 1: IMP => N6-(1,2-Dicarboxyethyl)-AMP. GTP + IMP + L-Aspartate <=> GDP + Orthophosphate + N6-(1,2-Dicarboxyethyl)-AMP (R01135, EC 6.3.4.4). Catalysed by adenylosuccinate synthase: purA (MishRS11D_31840).
Step 2: N6-(1,2-Dicarboxyethyl)-AMP => AMP. N6-(1,2-Dicarboxyethyl)-AMP <=> Fumarate + AMP (R01083, EC 4.3.2.2). Catalysed by adenylosuccinate lyase: purB (MishRS11D_22320).
Step 3: AMP <=> ADP. ATP + AMP <=> 2 ADP (R00127, EC 2.7.4.3). Catalysed by adenylate kinase: adk (MishRS11D_31150).
Step 4: ADP <=> ATP. ATP + NDP <=> ADP + Nucleoside triphosphate (R00331, EC 2.7.4.6). Catalysed by nucleoside-diphosphate kinase: ndk.

[Adenine ribonucleotide degradation, AMP => Urate (module M00958, partly present)]
Step 1: AMP => IMP. Reaction R00181. No gene is listed for this step.
Step 2: IMP => Inosine. IMP + H2O <=> Inosine + Orthophosphate (R01126, EC 3.1.3.5, 3.1.3.-). Catalysed by 5'-nucleotidase: MishRS11D_16540, MishRS11D_19580; 5'/3'-nucleotidase: surE (MishRS11D_20500); GMP/IMP 5'-nucleotidase: MishRS11D_21130.
Step 3: From the substrate of step 1: AMP => Adenosine. AMP + H2O <=> Adenosine + Orthophosphate (R00183, EC 3.1.3.5). Catalysed by 5'-nucleotidase: MishRS11D_16540, MishRS11D_19580; 5'/3'-nucleotidase: surE.
Step 4: Adenosine => Inosine. Adenosine + H2O <=> Inosine + Ammonia (R01560, EC 3.5.4.4). Catalysed by purine-nucleoside/S-methyl-5'-thioadenosine phosphorylase / adenosine deaminase: MishRS11D_36550.
Step 5: Inosine <=> Hypoxanthine. Inosine + Orthophosphate <=> Hypoxanthine + alpha-D-Ribose 1-phosphate (R01863, EC 2.4.2.1). Catalysed by purine-nucleoside/S-methyl-5'-thioadenosine phosphorylase / adenosine deaminase: MishRS11D_36550; purine/pyrimidine-nucleoside phosphorylase: MishRS11D_18910.
Step 6: Hypoxanthine => Xanthine. Reaction R01768 or R01769. No gene is listed for this step.
Step 7: Xanthine => Urate. Reaction R02103 or R02107. No gene is listed for this step.

[Guanine ribonucleotide degradation, GMP => Urate (module M00959, partly present)]
Step 1: GMP => Guanosine. GMP + H2O <=> Guanosine + Orthophosphate (R01227, EC 3.1.3.5, 3.1.3.-). Catalysed by 5'-nucleotidase: MishRS11D_16540, MishRS11D_19580; 5'/3'-nucleotidase: surE; GMP/IMP 5'-nucleotidase: MishRS11D_21130.
Step 2: Guanosine <=> Guanine. Guanosine + Orthophosphate <=> Guanine + alpha-D-Ribose 1-phosphate (R02147, EC 2.4.2.1). Catalysed by purine-nucleoside/S-methyl-5'-thioadenosine phosphorylase / adenosine deaminase: MishRS11D_36550; purine/pyrimidine-nucleoside phosphorylase: MishRS11D_18910.
Step 3: Guanine => Xanthine. Guanine + H2O <=> Xanthine + Ammonia (R01676, EC 3.5.4.3). Catalysed by guanine deaminase: MishRS11D_01300.
Step 4: Xanthine => Urate. Reaction R02103 or R02107. No gene is listed for this step.

[Further reactions]
Adenine <=> AMP. AMP + Diphosphate <=> Adenine + 5-Phospho-alpha-D-ribose 1-diphosphate (R00190, EC 2.4.2.7). Catalysed by adenine phosphoribosyltransferase: apt (MishRS11D_19080).
Hypoxanthine => IMP. IMP + Diphosphate <=> Hypoxanthine + 5-Phospho-alpha-D-ribose 1-diphosphate (R01132, EC 2.4.2.8). Catalysed by hypoxanthine phosphoribosyltransferase: MishRS11D_30550.
dGMP => Deoxyguanosine. dGMP + H2O <=> Deoxyguanosine + Orthophosphate (R01968, EC 3.1.3.5). Catalysed by 5'-nucleotidase: MishRS11D_16540, MishRS11D_19580; 5'/3'-nucleotidase: surE.
Guanine => GMP. GMP + Diphosphate <=> Guanine + 5-Phospho-alpha-D-ribose 1-diphosphate (R01229, EC 2.4.2.8). Catalysed by hypoxanthine phosphoribosyltransferase: MishRS11D_30550.
dGMP <=> dGDP. ATP + dGMP <=> ADP + dGDP (R02090, EC 2.7.4.8). Catalysed by guanylate kinase: gmk.
Uracil => UMP. UMP + Diphosphate <=> Uracil + 5-Phospho-alpha-D-ribose 1-diphosphate (R00966, EC 2.4.2.9). Catalysed by pyrimidine operon attenuation protein / uracil phosphoribosyltransferase: pyrR (MishRS11D_05810).
UMP => Uridine. UMP + H2O <=> Uridine + Orthophosphate (R00963, EC 3.1.3.5). Catalysed by 5'-nucleotidase: MishRS11D_16540, MishRS11D_19580; 5'/3'-nucleotidase: surE.
Uridine <=> Uracil. Uridine + Orthophosphate <=> Uracil + alpha-D-Ribose 1-phosphate (R01876, EC 2.4.2.2). Catalysed by purine/pyrimidine-nucleoside phosphorylase: MishRS11D_18910.
CMP => Cytidine. CMP + H2O <=> Cytidine + Orthophosphate (R00511, EC 3.1.3.5). Catalysed by 5'-nucleotidase: MishRS11D_16540, MishRS11D_19580; 5'/3'-nucleotidase: surE.
CMP <=> CDP. ATP + CMP <=> ADP + CDP (R00512, EC 2.7.4.25). Catalysed by CMP/dCMP kinase: cmk (MishRS11D_14780).
Cytidine <=> Cytosine. Cytidine + Orthophosphate <=> Cytosine + alpha-D-Ribose 1-phosphate (R02296, EC 2.4.2.2). Catalysed by purine/pyrimidine-nucleoside phosphorylase: MishRS11D_18910.
dUMP => dUDP. ATP + dUMP <=> ADP + dUDP (R02098, EC 2.7.4.9). Catalysed by dTMP kinase: tmk.
dUMP => Deoxyuridine. dUMP + H2O <=> Deoxyuridine + Orthophosphate (R02102, EC 3.1.3.5). Catalysed by 5'-nucleotidase: MishRS11D_16540, MishRS11D_19580; 5'/3'-nucleotidase: surE.
dCMP => Deoxycytidine. dCMP + H2O <=> Deoxycytidine + Orthophosphate (R01664, EC 3.1.3.5). Catalysed by 5'-nucleotidase: MishRS11D_16540, MishRS11D_19580; 5'/3'-nucleotidase: surE.
dCMP <=> dCDP. ATP + dCMP <=> ADP + dCDP (R01665, EC 2.7.4.25). Catalysed by CMP/dCMP kinase: cmk.
dCTP => dUTP. dCTP + H2O <=> dUTP + Ammonia (R02325, EC 3.5.4.13). Catalysed by dCTP deaminase: dcd (MishRS11D_16760).
dTMP => Thymidine. dTMP + H2O <=> Thymidine + Orthophosphate (R01569, EC 3.1.3.5). Catalysed by 5'-nucleotidase: MishRS11D_16540, MishRS11D_19580; 5'/3'-nucleotidase: surE.
Thymidine <=> Thymine. Thymidine + Orthophosphate <=> Thymine + 2-Deoxy-D-ribose 1-phosphate (R01570, EC 2.4.2.2). Catalysed by purine/pyrimidine-nucleoside phosphorylase: MishRS11D_18910.
dTTP => dTMP. dTTP + H2O <=> dTMP + Diphosphate (R11323, EC 3.6.1.9, 3.6.1.-). Catalysed by nucleoside triphosphate diphosphatase: MishRS11D_05100; nucleoside triphosphate pyrophosphatase: MishRS11D_37310.
Adenosine <=> AMP. ATP + Adenosine <=> ADP + AMP (R00185, EC 2.7.1.20). Catalysed by adenosine kinase: MishRS11D_40830.
Adenosine <=> Adenine. Adenosine + Orthophosphate <=> Adenine + alpha-D-Ribose 1-phosphate (R01561, EC 2.4.2.1). Catalysed by purine-nucleoside/S-methyl-5'-thioadenosine phosphorylase / adenosine deaminase: MishRS11D_36550; purine/pyrimidine-nucleoside phosphorylase: MishRS11D_18910.
Xanthine => Xanthosine 5'-phosphate. Xanthosine 5'-phosphate + Diphosphate <=> Xanthine + 5-Phospho-alpha-D-ribose 1-diphosphate (R02142, EC 2.4.2.8). Catalysed by hypoxanthine phosphoribosyltransferase: MishRS11D_30550.
Xanthosine 5'-phosphate => Xanthosine. Xanthosine 5'-phosphate + H2O <=> Xanthosine + Orthophosphate (R02719, EC 3.1.3.5). Catalysed by 5'-nucleotidase: MishRS11D_16540, MishRS11D_19580; 5'/3'-nucleotidase: surE.
Xanthosine <=> Xanthine. Xanthosine + Orthophosphate <=> Xanthine + alpha-D-Ribose 1-phosphate (R02297, EC 2.4.2.1). Catalysed by purine/pyrimidine-nucleoside phosphorylase: MishRS11D_18910.
ATP => AMP. ATP + H2O <=> AMP + Diphosphate (R00087, EC 3.6.1.9). Catalysed by nucleoside triphosphate diphosphatase: MishRS11D_05100.
GTP => GMP. GTP + H2O <=> GMP + Diphosphate (R00426, EC 3.6.1.9). Catalysed by nucleoside triphosphate diphosphatase: MishRS11D_05100.
UTP => UMP. UTP + H2O <=> UMP + Diphosphate (R00662, EC 3.6.1.9, 3.6.1.-). Catalysed by nucleoside triphosphate diphosphatase: MishRS11D_05100; nucleoside triphosphate pyrophosphatase: MishRS11D_37310; UTP pyrophosphatase: MishRS11D_41790.
CTP => CMP. CTP + H2O <=> CMP + Diphosphate (R00515, EC 3.6.1.9, 3.6.1.-). Catalysed by nucleoside triphosphate diphosphatase: MishRS11D_05100; nucleoside triphosphate pyrophosphatase: MishRS11D_37310.
XTP => Xanthosine 5'-phosphate. XTP + H2O <=> Xanthosine 5'-phosphate + Diphosphate (R02720, EC 3.6.1.66). Catalysed by XTP/dITP diphosphohydrolase: MishRS11D_36610.
dIDP <=> dITP. ATP + dIDP <=> ADP + dITP (R03530, EC 2.7.4.6). Catalysed by nucleoside-diphosphate kinase: ndk.
dITP => 2'-Deoxyinosine 5'-phosphate. dITP + H2O <=> 2'-Deoxyinosine 5'-phosphate + Diphosphate (R03531, EC 3.6.1.66). Catalysed by XTP/dITP diphosphohydrolase: MishRS11D_36610.
2'-Deoxyinosine 5'-phosphate => Deoxyinosine. 2'-Deoxyinosine 5'-phosphate + H2O <=> Deoxyinosine + Orthophosphate (R12958, EC 3.1.3.5). Catalysed by 5'-nucleotidase: MishRS11D_16540, MishRS11D_19580; 5'/3'-nucleotidase: surE.
IDP <=> ITP. ATP + IDP <=> ADP + ITP (R00722, EC 2.7.4.6). Catalysed by nucleoside-diphosphate kinase: ndk.
dAMP <=> dADP. ATP + dAMP <=> ADP + dADP (R01547, EC 2.7.4.3). Catalysed by adenylate kinase: adk.
dAMP => Deoxyadenosine. dAMP + H2O <=> Deoxyadenosine + Orthophosphate (R02088, EC 3.1.3.5). Catalysed by 5'-nucleotidase: MishRS11D_16540, MishRS11D_19580; 5'/3'-nucleotidase: surE.

[Modules complete in this genome]
Adenine ribonucleotide biosynthesis, IMP => ADP,ATP (M00049)
Guanine ribonucleotide biosynthesis, IMP => GDP,GTP (M00050)
Pyrimidine ribonucleotide biosynthesis, UMP => UDP/UTP,CDP/CTP (M00052)
Deoxyribonucleotide biosynthesis, ADP/GDP/CDP/UDP => dATP/dGTP/dCTP/dUTP (M00053)
Pyrimidine deoxyribonucleotide biosynthesis, UDP => dTTP (M00938)
